Glycerophospholipid metabolism in Saccharomyces cerevisiae S288C (part 1 of 2)
Subsystem of Model Exported from COBRA Toolbox (hongzhonglu/yeast_GEM_multi_omics_analysis), a genome-scale metabolic model of Saccharomyces cerevisiae S288C. It holds 195 reactions and 26 genes.

reaction | equation | compartment | EC | gene rule | PMID
r_0491: glycerol-3-phosphate dehydrogenase (NAD) | dihydroxyacetone phosphate + H+ + NADH → glycerol 3-phosphate + NAD | cytoplasm | - | GPD1 or GPD2 | -
r_0497: glycerophosphodiester phosphodiesterase (glycerophosphocholine) | H2O + sn-glycero-3-phosphocholine → choline + glycerol 3-phosphate + H+ | cytoplasm | - | GDE1 | -
r_2324: acyl dhap reductase (16:0), ER membrane | H+ + NADPH + acylglycerone phosphate (16:0) → NADP(+) + 1-acyl-sn-glycerol 3-phosphate (16:0) | cytoplasm | - | AYR1 | -
r_2325: acyl dhap reductase (16:1), ER membrane | H+ + NADPH + acylglycerone phosphate (16:1) → NADP(+) + 1-acyl-sn-glycerol 3-phosphate (16:1) | cytoplasm | - | AYR1 | -
r_2326: acyl dhap reductase (18:0), ER membrane | H+ + NADPH + acylglycerone phosphate (18:0) → NADP(+) + 1-acyl-sn-glycerol 3-phosphate (18:0) | cytoplasm | - | AYR1 | -
r_2327: acyl dhap reductase (18:1), ER membrane | H+ + NADPH + acylglycerone phosphate (18:1) → NADP(+) + 1-acyl-sn-glycerol 3-phosphate (18:1) | cytoplasm | - | AYR1 | -
r_2328: acyl dhap reductase (16:0), lipid particle | H+ + acylglycerone phosphate (16:0) + NADPH → 1-acyl-sn-glycerol 3-phosphate (16:0) + NADP(+) | cytoplasm | - | AYR1 | -
r_2329: acyl dhap reductase (16:1), lipid particle | H+ + acylglycerone phosphate (16:1) + NADPH → 1-acyl-sn-glycerol 3-phosphate (16:1) + NADP(+) | cytoplasm | - | AYR1 | -
r_2330: acyl dhap reductase (18:0), lipid particle | H+ + acylglycerone phosphate (18:0) + NADPH → 1-acyl-sn-glycerol 3-phosphate (18:0) + NADP(+) | cytoplasm | - | AYR1 | -
r_2331: acyl dhap reductase (18:1), lipid particle | H+ + acylglycerone phosphate (18:1) + NADPH → 1-acyl-sn-glycerol 3-phosphate (18:1) + NADP(+) | cytoplasm | - | AYR1 | -
r_2440: CDP-diacylglycerol synthase (1-16:0, 2-16:1), mitochondrial membrane | phosphatidate (1-16:0, 2-16:1) + CTP + H+ ⇌ diphosphate + CDP-diacylglycerol (1-16:0, 2-16:1) | cytoplasm | - | CDS1 | -
r_2548: CL synthase (1-16:0, 2-16:1, 3-16:0, 4-16:1), mitochondrial membrane | CDP-diacylglycerol (1-16:0, 2-16:1) + phosphatidylglycerol (1-16:0, 2-16:1) → 2 H+ + CMP + cardiolipin (1-16:0, 2-16:1, 3-16:0, 4-16:1) | cytoplasm | - | CRD1 | -
r_2549: CL synthase (1-16:0, 2-16:1, 3-16:1, 4-16:1), mitochondrial membrane | CDP-diacylglycerol (1-16:0, 2-16:1) + phosphatidylglycerol (1-16:1, 2-16:1) → 2 H+ + CMP + cardiolipin (1-16:0, 2-16:1, 3-16:1, 4-16:1) | cytoplasm | - | CRD1 | -
r_2550: CL synthase (1-16:0, 2-16:1, 3-18:0, 4-16:1), mitochondrial membrane | CDP-diacylglycerol (1-16:0, 2-16:1) + phosphatidylglycerol (1-18:0, 2-16:1) → 2 H+ + CMP + cardiolipin (1-16:0, 2-16:1, 3-18:0, 4-16:1) | cytoplasm | - | CRD1 | -
r_2603: CL (1-16:0, 2-16:1, 3-18:0, 4-16:1) phospholipase (3-position), mitochondrial membrane | H2O + cardiolipin (1-16:0, 2-16:1, 3-18:0, 4-16:1) → H+ + stearate + monolysocardiolipin (1-16:0, 2-16:1, 4-16:1) | cytoplasm | - | CLD1 | -
r_2551: CL synthase (1-16:0, 2-16:1, 3-18:1, 4-16:1), mitochondrial membrane | CDP-diacylglycerol (1-16:0, 2-16:1) + phosphatidylglycerol (1-18:1, 2-16:1) → 2 H+ + CMP + cardiolipin (1-16:0, 2-16:1, 3-18:1, 4-16:1) | cytoplasm | - | CRD1 | -
r_2552: CL synthase (1-16:0, 2-16:1, 3-16:0, 4-18:1), mitochondrial membrane | CDP-diacylglycerol (1-16:0, 2-16:1) + phosphatidylglycerol (1-16:0, 2-18:1) → 2 H+ + CMP + cardiolipin (1-16:0, 2-16:1, 3-16:0, 4-18:1) | cytoplasm | - | CRD1 | -
r_2553: CL synthase (1-16:0, 2-16:1, 3-16:1, 4-18:1), mitochondrial membrane | CDP-diacylglycerol (1-16:0, 2-16:1) + phosphatidylglycerol (1-16:1, 2-18:1) → 2 H+ + CMP + cardiolipin (1-16:0, 2-16:1, 3-16:1, 4-18:1) | cytoplasm | - | CRD1 | -
r_2441: CDP-diacylglycerol synthase (1-16:1, 2-16:1), mitochondrial membrane | CTP + H+ + phosphatidate (1-16:1, 2-16:1) ⇌ diphosphate + CDP-diacylglycerol (1-16:1, 2-16:1) | cytoplasm | - | CDS1 | -
r_2554: CL synthase (1-16:1, 2-16:1, 3-16:0, 4-16:1), mitochondrial membrane | CDP-diacylglycerol (1-16:1, 2-16:1) + phosphatidylglycerol (1-16:0, 2-16:1) → 2 H+ + CMP + cardiolipin (1-16:1, 2-16:1, 3-16:0, 4-16:1) | cytoplasm | - | CRD1 | -
r_2605: CL (1-16:1, 2-16:1, 3-16:0, 4-16:1) phospholipase (3-position), mitochondrial membrane | H2O + cardiolipin (1-16:1, 2-16:1, 3-16:0, 4-16:1) → H+ + palmitate + monolysocardiolipin (1-16:1, 2-16:1, 4-16:1) | cytoplasm | - | CLD1 | -
r_2737: MLCL (1-16:1, 2-16:1, 4-16:1):PC (1-16:1, 2-18:1) acyltransferase, mitochondrial membrane | monolysocardiolipin (1-16:1, 2-16:1, 4-16:1) + phosphatidylcholine (1-16:1, 2-18:1) ⇌ cardiolipin (1-16:1, 2-16:1, 3-18:1, 4-16:1) + 1-acylglycerophosphocholine (16:1) | cytoplasm | - | TAZ1 | -
r_2677: MLCL (2-18:1, 3-16:1, 4-16:1):PC (1-16:1, 2-16:1) acyltransferase, mitochondrial membrane | monolysocardiolipin (2-18:1, 3-16:1, 4-16:1) + phosphatidylcholine (1-16:1, 2-16:1) ⇌ cardiolipin (1-16:1, 2-18:1, 3-16:1, 4-16:1) + 1-acylglycerophosphocholine (16:1) | cytoplasm | - | TAZ1 | -
r_2796: MLCL (1-16:1, 2-18:1, 4-16:1):PC (1-16:0, 2-16:1) acyltransferase, mitochondrial membrane | monolysocardiolipin (1-16:1, 2-18:1, 4-16:1) + phosphatidylcholine (1-16:0, 2-16:1) ⇌ cardiolipin (1-16:1, 2-18:1, 3-16:1, 4-16:1) + 1-acylglycerophosphocholine (16:0) | cytoplasm | - | TAZ1 | -
r_2656: MLCL (2-16:1, 3-16:0, 4-18:1):PC (1-16:0, 2-18:1) acyltransferase, mitochondrial membrane | monolysocardiolipin (2-16:1, 3-16:0, 4-18:1) + phosphatidylcholine (1-16:0, 2-18:1) ⇌ cardiolipin (1-18:1, 2-16:1, 3-16:0, 4-18:1) + 1-acylglycerophosphocholine (16:0) | cytoplasm | - | TAZ1 | -
r_2764: MLCL (1-18:1, 2-16:1, 4-16:1):PC (1-16:0, 2-16:1) acyltransferase, mitochondrial membrane | monolysocardiolipin (1-18:1, 2-16:1, 4-16:1) + phosphatidylcholine (1-16:0, 2-16:1) ⇌ cardiolipin (1-18:1, 2-16:1, 3-16:1, 4-16:1) + 1-acylglycerophosphocholine (16:0) | cytoplasm | - | TAZ1 | -
r_2812: lysoPC acyltransferase (1-16:0, 2-16:1), mitochondrial membrane | 1-acylglycerophosphocholine (16:0) + palmitoleoyl-CoA(4-) → phosphatidylcholine (1-16:0, 2-16:1) + coenzyme A | cytoplasm | - | - | -
r_2813: lysoPC acyltransferase (1-16:0, 2-18:1), mitochondrial membrane | 1-acylglycerophosphocholine (16:0) + oleoyl-CoA → phosphatidylcholine (1-16:0, 2-18:1) + coenzyme A | cytoplasm | - | - | -
r_2801: MLCL (1-16:1, 2-18:1, 4-16:1):PC (1-16:1, 2-18:1) acyltransferase, mitochondrial membrane | monolysocardiolipin (1-16:1, 2-18:1, 4-16:1) + phosphatidylcholine (1-16:1, 2-18:1) ⇌ cardiolipin (1-16:1, 2-18:1, 3-18:1, 4-16:1) + 1-acylglycerophosphocholine (16:1) | cytoplasm | - | TAZ1 | -
r_2814: lysoPC acyltransferase (1-16:1, 2-16:1), mitochondrial membrane | 1-acylglycerophosphocholine (16:1) + palmitoleoyl-CoA(4-) → phosphatidylcholine (1-16:1, 2-16:1) + coenzyme A | cytoplasm | - | - | -
r_2815: lysoPC acyltransferase (1-16:1, 2-18:1), mitochondrial membrane | 1-acylglycerophosphocholine (16:1) + oleoyl-CoA → phosphatidylcholine (1-16:1, 2-18:1) + coenzyme A | cytoplasm | - | - | -
r_2622: MLCL (2-16:1, 3-16:0, 4-16:1):PC (1-18:0, 2-16:1) acyltransferase, mitochondrial membrane | monolysocardiolipin (2-16:1, 3-16:0, 4-16:1) + phosphatidylcholine (1-18:0, 2-16:1) ⇌ cardiolipin (1-16:1, 2-16:1, 3-16:0, 4-16:1) + 1-acylglycerophosphocholine (18:0) | cytoplasm | - | TAZ1 | -
r_2630: MLCL (2-16:1, 3-16:1, 4-16:1):PC (1-18:0, 2-16:1) acyltransferase, mitochondrial membrane | monolysocardiolipin (2-16:1, 3-16:1, 4-16:1) + phosphatidylcholine (1-18:0, 2-16:1) ⇌ cardiolipin (1-16:1, 2-16:1, 3-16:1, 4-16:1) + 1-acylglycerophosphocholine (18:0) | cytoplasm | - | TAZ1 | -
r_2662: MLCL (2-16:1, 3-16:1, 4-18:1):PC (1-18:0, 2-16:1) acyltransferase, mitochondrial membrane | monolysocardiolipin (2-16:1, 3-16:1, 4-18:1) + phosphatidylcholine (1-18:0, 2-16:1) ⇌ cardiolipin (1-16:1, 2-16:1, 3-16:1, 4-18:1) + 1-acylglycerophosphocholine (18:0) | cytoplasm | - | TAZ1 | -
r_2702: MLCL (2-18:1, 3-16:0, 4-18:1):PC (1-18:0, 2-16:1) acyltransferase, mitochondrial membrane | monolysocardiolipin (2-18:1, 3-16:0, 4-18:1) + phosphatidylcholine (1-18:0, 2-16:1) ⇌ cardiolipin (1-16:1, 2-18:1, 3-16:0, 4-18:1) + 1-acylglycerophosphocholine (18:0) | cytoplasm | - | TAZ1 | -
r_2816: lysoPC acyltransferase (1-18:0, 2-16:1), mitochondrial membrane | 1-acylglycerophosphocholine (18:0) + palmitoleoyl-CoA(4-) → phosphatidylcholine (1-18:0, 2-16:1) + coenzyme A | cytoplasm | - | - | -
r_2817: lysoPC acyltransferase (1-18:0, 2-18:1), mitochondrial membrane | 1-acylglycerophosphocholine (18:0) + oleoyl-CoA → phosphatidylcholine (1-18:0, 2-18:1) + coenzyme A | cytoplasm | - | - | -
r_2555: CL synthase (1-16:1, 2-16:1, 3-16:1, 4-16:1), mitochondrial membrane | CDP-diacylglycerol (1-16:1, 2-16:1) + phosphatidylglycerol (1-16:1, 2-16:1) → 2 H+ + CMP + cardiolipin (1-16:1, 2-16:1, 3-16:1, 4-16:1) | cytoplasm | - | CRD1 | -
r_2556: CL synthase (1-16:1, 2-16:1, 3-18:0, 4-16:1), mitochondrial membrane | CDP-diacylglycerol (1-16:1, 2-16:1) + phosphatidylglycerol (1-18:0, 2-16:1) → 2 H+ + CMP + cardiolipin (1-16:1, 2-16:1, 3-18:0, 4-16:1) | cytoplasm | - | CRD1 | -
r_2557: CL synthase (1-16:1, 2-16:1, 3-18:1, 4-16:1), mitochondrial membrane | CDP-diacylglycerol (1-16:1, 2-16:1) + phosphatidylglycerol (1-18:1, 2-16:1) → 2 H+ + CMP + cardiolipin (1-16:1, 2-16:1, 3-18:1, 4-16:1) | cytoplasm | - | CRD1 | -
r_2558: CL synthase (1-16:1, 2-16:1, 3-16:0, 4-18:1), mitochondrial membrane | CDP-diacylglycerol (1-16:1, 2-16:1) + phosphatidylglycerol (1-16:0, 2-18:1) → 2 H+ + CMP + cardiolipin (1-16:1, 2-16:1, 3-16:0, 4-18:1) | cytoplasm | - | CRD1 | -
r_2655: MLCL (2-16:1, 3-16:0, 4-18:1):PC (1-18:1, 2-16:1) acyltransferase, mitochondrial membrane | monolysocardiolipin (2-16:1, 3-16:0, 4-18:1) + phosphatidylcholine (1-18:1, 2-16:1) ⇌ cardiolipin (1-16:1, 2-16:1, 3-16:0, 4-18:1) + 1-acylglycerophosphocholine (18:1) | cytoplasm | - | TAZ1 | -
r_2627: MLCL (2-16:1, 3-16:0, 4-16:1):PC (1-18:1, 2-18:1) acyltransferase, mitochondrial membrane | monolysocardiolipin (2-16:1, 3-16:0, 4-16:1) + phosphatidylcholine (1-18:1, 2-18:1) ⇌ cardiolipin (1-18:1, 2-16:1, 3-16:0, 4-16:1) + 1-acylglycerophosphocholine (18:1) | cytoplasm | - | TAZ1 | -
r_2687: MLCL (2-18:1, 3-18:0, 4-16:1):PC (1-18:1, 2-16:1) acyltransferase, mitochondrial membrane | monolysocardiolipin (2-18:1, 3-18:0, 4-16:1) + phosphatidylcholine (1-18:1, 2-16:1) ⇌ cardiolipin (1-16:1, 2-18:1, 3-18:0, 4-16:1) + 1-acylglycerophosphocholine (18:1) | cytoplasm | - | TAZ1 | -
r_2618: CL (1-16:1, 2-18:1, 3-18:0, 4-16:1) phospholipase (3-position), mitochondrial membrane | H2O + cardiolipin (1-16:1, 2-18:1, 3-18:0, 4-16:1) → H+ + stearate + monolysocardiolipin (1-16:1, 2-18:1, 4-16:1) | cytoplasm | - | CLD1 | -
r_2818: lysoPC acyltransferase (1-18:1, 2-16:1), mitochondrial membrane | 1-acylglycerophosphocholine (18:1) + palmitoleoyl-CoA(4-) → phosphatidylcholine (1-18:1, 2-16:1) + coenzyme A | cytoplasm | - | - | -
r_2819: lysoPC acyltransferase (1-18:1, 2-18:1), mitochondrial membrane | 1-acylglycerophosphocholine (18:1) + oleoyl-CoA → phosphatidylcholine (1-18:1, 2-18:1) + coenzyme A | cytoplasm | - | - | -
r_2559: CL synthase (1-16:1, 2-16:1, 3-16:1, 4-18:1), mitochondrial membrane | CDP-diacylglycerol (1-16:1, 2-16:1) + phosphatidylglycerol (1-16:1, 2-18:1) → 2 H+ + CMP + cardiolipin (1-16:1, 2-16:1, 3-16:1, 4-18:1) | cytoplasm | - | CRD1 | -
r_2442: CDP-diacylglycerol synthase (1-18:0, 2-16:1), mitochondrial membrane | CTP + H+ + phosphatidate (1-18:0, 2-16:1) ⇌ diphosphate + CDP-diacylglycerol (1-18:0, 2-16:1) | cytoplasm | - | CDS1 | -
r_2538: phosphatidylglycerolphosphate synthase (1-18:0, 2-16:1), mitochondrial membrane | CDP-diacylglycerol (1-18:0, 2-16:1) + glycerol 3-phosphate → CMP + 3-(3-sn-phosphatidyl)-sn-glycerol 1-phosphate (1-18:0, 2-16:1) | cytoplasm | - | PGS1 | -
r_2544: PGP phosphatase (1-18:0, 2-16:1), mitochondrial membrane | 3-(3-sn-phosphatidyl)-sn-glycerol 1-phosphate (1-18:0, 2-16:1) + H2O → 2 H+ + phosphate + phosphatidylglycerol (1-18:0, 2-16:1) | cytoplasm | - | GEP4 | -
r_2562: CL synthase (1-18:0, 2-16:1, 3-18:0, 4-16:1), mitochondrial membrane | CDP-diacylglycerol (1-18:0, 2-16:1) + phosphatidylglycerol (1-18:0, 2-16:1) → 2 H+ + CMP + cardiolipin (1-18:0, 2-16:1, 3-18:0, 4-16:1) | cytoplasm | - | CRD1 | -
r_2592: CL (1-18:0, 2-16:1, 3-18:0, 4-16:1) phospholipase (1-position), mitochondrial membrane | H2O + cardiolipin (1-18:0, 2-16:1, 3-18:0, 4-16:1) → H+ + monolysocardiolipin (2-16:1, 3-18:0, 4-16:1) + stearate | cytoplasm | - | CLD1 | -
r_2568: CL synthase (1-18:1, 2-16:1, 3-18:0, 4-16:1), mitochondrial membrane | CDP-diacylglycerol (1-18:1, 2-16:1) + phosphatidylglycerol (1-18:0, 2-16:1) → 2 H+ + CMP + cardiolipin (1-18:1, 2-16:1, 3-18:0, 4-16:1) | cytoplasm | - | CRD1 | -
r_2574: CL synthase (1-16:0, 2-18:1, 3-18:0, 4-16:1), mitochondrial membrane | CDP-diacylglycerol (1-16:0, 2-18:1) + phosphatidylglycerol (1-18:0, 2-16:1) → 2 H+ + CMP + cardiolipin (1-16:0, 2-18:1, 3-18:0, 4-16:1) | cytoplasm | - | CRD1 | -
r_2598: CL (1-16:0, 2-18:1, 3-18:0, 4-16:1) phospholipase (1-position), mitochondrial membrane | H2O + cardiolipin (1-16:0, 2-18:1, 3-18:0, 4-16:1) → H+ + palmitate + monolysocardiolipin (2-18:1, 3-18:0, 4-16:1) | cytoplasm | - | CLD1 | -
r_2580: CL synthase (1-16:1, 2-18:1, 3-18:0, 4-16:1), mitochondrial membrane | CDP-diacylglycerol (1-16:1, 2-18:1) + phosphatidylglycerol (1-18:0, 2-16:1) → 2 H+ + CMP + cardiolipin (1-16:1, 2-18:1, 3-18:0, 4-16:1) | cytoplasm | - | CRD1 | -
r_3100: PG phospholipase C (1-18:0, 2-16:1), mitochondrial membrane | H2O + phosphatidylglycerol (1-18:0, 2-16:1) → 2 H+ + glycerol 3-phosphate + diglyceride (1-18:0, 2-16:1) | cytoplasm | - | PGC1 | -
r_2540: phosphatidylglycerolphosphate synthase (1-16:0, 2-18:1), mitochondrial membrane | CDP-diacylglycerol (1-16:0, 2-18:1) + glycerol 3-phosphate → CMP + 3-(3-sn-phosphatidyl)-sn-glycerol 1-phosphate (1-16:0, 2-18:1) | cytoplasm | - | PGS1 | -
r_2546: PGP phosphatase (1-16:0, 2-18:1), mitochondrial membrane | 3-(3-sn-phosphatidyl)-sn-glycerol 1-phosphate (1-16:0, 2-18:1) + H2O → 2 H+ + phosphate + phosphatidylglycerol (1-16:0, 2-18:1) | cytoplasm | - | GEP4 | -
r_2564: CL synthase (1-18:0, 2-16:1, 3-16:0, 4-18:1), mitochondrial membrane | CDP-diacylglycerol (1-18:0, 2-16:1) + phosphatidylglycerol (1-16:0, 2-18:1) → 2 H+ + CMP + cardiolipin (1-18:0, 2-16:1, 3-16:0, 4-18:1) | cytoplasm | - | CRD1 | -
r_2570: CL synthase (1-18:1, 2-16:1, 3-16:0, 4-18:1), mitochondrial membrane | CDP-diacylglycerol (1-18:1, 2-16:1) + phosphatidylglycerol (1-16:0, 2-18:1) → 2 H+ + CMP + cardiolipin (1-18:1, 2-16:1, 3-16:0, 4-18:1) | cytoplasm | - | CRD1 | -
r_2576: CL synthase (1-16:0, 2-18:1, 3-16:0, 4-18:1), mitochondrial membrane | CDP-diacylglycerol (1-16:0, 2-18:1) + phosphatidylglycerol (1-16:0, 2-18:1) → 2 H+ + CMP + cardiolipin (1-16:0, 2-18:1, 3-16:0, 4-18:1) | cytoplasm | - | CRD1 | -
r_2600: CL (1-16:0, 2-18:1, 3-16:0, 4-18:1) phospholipase (1-position), mitochondrial membrane | H2O + cardiolipin (1-16:0, 2-18:1, 3-16:0, 4-18:1) → H+ + palmitate + monolysocardiolipin (2-18:1, 3-16:0, 4-18:1) | cytoplasm | - | CLD1 | -
r_2582: CL synthase (1-16:1, 2-18:1, 3-16:0, 4-18:1), mitochondrial membrane | CDP-diacylglycerol (1-16:1, 2-18:1) + phosphatidylglycerol (1-16:0, 2-18:1) → 2 H+ + CMP + cardiolipin (1-16:1, 2-18:1, 3-16:0, 4-18:1) | cytoplasm | - | CRD1 | -
r_3102: PG phospholipase C (1-16:0, 2-18:1), mitochondrial membrane | H2O + phosphatidylglycerol (1-16:0, 2-18:1) → 2 H+ + glycerol 3-phosphate + diglyceride (1-16:0, 2-18:1) | cytoplasm | - | PGC1 | -
r_2560: CL synthase (1-18:0, 2-16:1, 3-16:0, 4-16:1), mitochondrial membrane | CDP-diacylglycerol (1-18:0, 2-16:1) + phosphatidylglycerol (1-16:0, 2-16:1) → 2 H+ + CMP + cardiolipin (1-18:0, 2-16:1, 3-16:0, 4-16:1) | cytoplasm | - | CRD1 | -
r_2561: CL synthase (1-18:0, 2-16:1, 3-16:1, 4-16:1), mitochondrial membrane | CDP-diacylglycerol (1-18:0, 2-16:1) + phosphatidylglycerol (1-16:1, 2-16:1) → 2 H+ + CMP + cardiolipin (1-18:0, 2-16:1, 3-16:1, 4-16:1) | cytoplasm | - | CRD1 | -
r_2563: CL synthase (1-18:0, 2-16:1, 3-18:1, 4-16:1), mitochondrial membrane | CDP-diacylglycerol (1-18:0, 2-16:1) + phosphatidylglycerol (1-18:1, 2-16:1) → 2 H+ + CMP + cardiolipin (1-18:0, 2-16:1, 3-18:1, 4-16:1) | cytoplasm | - | CRD1 | -
r_2565: CL synthase (1-18:0, 2-16:1, 3-16:1, 4-18:1), mitochondrial membrane | CDP-diacylglycerol (1-18:0, 2-16:1) + phosphatidylglycerol (1-16:1, 2-18:1) → 2 H+ + CMP + cardiolipin (1-18:0, 2-16:1, 3-16:1, 4-18:1) | cytoplasm | - | CRD1 | -
r_2443: CDP-diacylglycerol synthase (1-18:1, 2-16:1), mitochondrial membrane | CTP + H+ + phosphatidate (1-18:1, 2-16:1) ⇌ diphosphate + CDP-diacylglycerol (1-18:1, 2-16:1) | cytoplasm | - | CDS1 | -
r_2566: CL synthase (1-18:1, 2-16:1, 3-16:0, 4-16:1), mitochondrial membrane | CDP-diacylglycerol (1-18:1, 2-16:1) + phosphatidylglycerol (1-16:0, 2-16:1) → 2 H+ + CMP + cardiolipin (1-18:1, 2-16:1, 3-16:0, 4-16:1) | cytoplasm | - | CRD1 | -
r_2567: CL synthase (1-18:1, 2-16:1, 3-16:1, 4-16:1), mitochondrial membrane | CDP-diacylglycerol (1-18:1, 2-16:1) + phosphatidylglycerol (1-16:1, 2-16:1) → 2 H+ + CMP + cardiolipin (1-18:1, 2-16:1, 3-16:1, 4-16:1) | cytoplasm | - | CRD1 | -
r_2569: CL synthase (1-18:1, 2-16:1, 3-18:1, 4-16:1), mitochondrial membrane | CDP-diacylglycerol (1-18:1, 2-16:1) + phosphatidylglycerol (1-18:1, 2-16:1) → 2 H+ + CMP + cardiolipin (1-18:1, 2-16:1, 3-18:1, 4-16:1) | cytoplasm | - | CRD1 | -
r_2571: CL synthase (1-18:1, 2-16:1, 3-16:1, 4-18:1), mitochondrial membrane | CDP-diacylglycerol (1-18:1, 2-16:1) + phosphatidylglycerol (1-16:1, 2-18:1) → 2 H+ + CMP + cardiolipin (1-18:1, 2-16:1, 3-16:1, 4-18:1) | cytoplasm | - | CRD1 | -
r_2444: CDP-diacylglycerol synthase (1-16:0, 2-18:1), mitochondrial membrane | CTP + H+ + phosphatidate (1-16:0, 2-18:1) ⇌ diphosphate + CDP-diacylglycerol (1-16:0, 2-18:1) | cytoplasm | - | CDS1 | -
r_2572: CL synthase (1-16:0, 2-18:1, 3-16:0, 4-16:1), mitochondrial membrane | CDP-diacylglycerol (1-16:0, 2-18:1) + phosphatidylglycerol (1-16:0, 2-16:1) → 2 H+ + CMP + cardiolipin (1-16:0, 2-18:1, 3-16:0, 4-16:1) | cytoplasm | - | CRD1 | -
r_2573: CL synthase (1-16:0, 2-18:1, 3-16:1, 4-16:1), mitochondrial membrane | CDP-diacylglycerol (1-16:0, 2-18:1) + phosphatidylglycerol (1-16:1, 2-16:1) → 2 H+ + CMP + cardiolipin (1-16:0, 2-18:1, 3-16:1, 4-16:1) | cytoplasm | - | CRD1 | -
r_2597: CL (1-16:0, 2-18:1, 3-16:1, 4-16:1) phospholipase (1-position), mitochondrial membrane | H2O + cardiolipin (1-16:0, 2-18:1, 3-16:1, 4-16:1) → H+ + palmitate + monolysocardiolipin (2-18:1, 3-16:1, 4-16:1) | cytoplasm | - | CLD1 | -
r_2575: CL synthase (1-16:0, 2-18:1, 3-18:1, 4-16:1), mitochondrial membrane | CDP-diacylglycerol (1-16:0, 2-18:1) + phosphatidylglycerol (1-18:1, 2-16:1) → 2 H+ + CMP + cardiolipin (1-16:0, 2-18:1, 3-18:1, 4-16:1) | cytoplasm | - | CRD1 | -
r_2577: CL synthase (1-16:0, 2-18:1, 3-16:1, 4-18:1), mitochondrial membrane | CDP-diacylglycerol (1-16:0, 2-18:1) + phosphatidylglycerol (1-16:1, 2-18:1) → 2 H+ + CMP + cardiolipin (1-16:0, 2-18:1, 3-16:1, 4-18:1) | cytoplasm | - | CRD1 | -
r_2445: CDP-diacylglycerol synthase (1-16:1, 2-18:1), mitochondrial membrane | CTP + H+ + phosphatidate (1-16:1, 2-18:1) ⇌ diphosphate + CDP-diacylglycerol (1-16:1, 2-18:1) | cytoplasm | - | CDS1 | -
r_2578: CL synthase (1-16:1, 2-18:1, 3-16:0, 4-16:1), mitochondrial membrane | CDP-diacylglycerol (1-16:1, 2-18:1) + phosphatidylglycerol (1-16:0, 2-16:1) → 2 H+ + CMP + cardiolipin (1-16:1, 2-18:1, 3-16:0, 4-16:1) | cytoplasm | - | CRD1 | -
r_2579: CL synthase (1-16:1, 2-18:1, 3-16:1, 4-16:1), mitochondrial membrane | CDP-diacylglycerol (1-16:1, 2-18:1) + phosphatidylglycerol (1-16:1, 2-16:1) → 2 H+ + CMP + cardiolipin (1-16:1, 2-18:1, 3-16:1, 4-16:1) | cytoplasm | - | CRD1 | -
r_2581: CL synthase (1-16:1, 2-18:1, 3-18:1, 4-16:1), mitochondrial membrane | CDP-diacylglycerol (1-16:1, 2-18:1) + phosphatidylglycerol (1-18:1, 2-16:1) → 2 H+ + CMP + cardiolipin (1-16:1, 2-18:1, 3-18:1, 4-16:1) | cytoplasm | - | CRD1 | -
r_2583: CL synthase (1-16:1, 2-18:1, 3-16:1, 4-18:1), mitochondrial membrane | CDP-diacylglycerol (1-16:1, 2-18:1) + phosphatidylglycerol (1-16:1, 2-18:1) → 2 H+ + CMP + cardiolipin (1-16:1, 2-18:1, 3-16:1, 4-18:1) | cytoplasm | - | CRD1 | -
r_2464: PS decarboxylase (1-16:0, 2-16:1), mitochondrial membrane | phosphatidyl-L-serine (1-16:0, 2-16:1) → carbon dioxide + phosphatidylethanolamine (1-16:0, 2-16:1) | cytoplasm | - | PSD1 | -
r_2465: PS decarboxylase (1-16:1, 2-16:1), mitochondrial membrane | phosphatidyl-L-serine (1-16:1, 2-16:1) → carbon dioxide + phosphatidylethanolamine (1-16:1, 2-16:1) | cytoplasm | - | PSD1 | -
r_2466: PS decarboxylase (1-18:0, 2-16:1), mitochondrial membrane | phosphatidyl-L-serine (1-18:0, 2-16:1) → carbon dioxide + phosphatidylethanolamine (1-18:0, 2-16:1) | cytoplasm | - | PSD1 | -
r_2467: PS decarboxylase (1-18:1, 2-16:1), mitochondrial membrane | phosphatidyl-L-serine (1-18:1, 2-16:1) → carbon dioxide + phosphatidylethanolamine (1-18:1, 2-16:1) | cytoplasm | - | PSD1 | -
r_2468: PS decarboxylase (1-16:0, 2-18:1), mitochondrial membrane | phosphatidyl-L-serine (1-16:0, 2-18:1) → carbon dioxide + phosphatidylethanolamine (1-16:0, 2-18:1) | cytoplasm | - | PSD1 | -
r_2469: PS decarboxylase (1-16:1, 2-18:1), mitochondrial membrane | phosphatidyl-L-serine (1-16:1, 2-18:1) → carbon dioxide + phosphatidylethanolamine (1-16:1, 2-18:1) | cytoplasm | - | PSD1 | -